One subsystem of iSBO_1134 (pascalaldo/bigg_models_data), a genome-scale metabolic model of an organism or community that the file does not name: 287 reactions and 5 genes (part 1 of 2).
The model file names no subsystems; reactions are grouped by the subsystem or pathway that their identifiers have in BiGG, VMH, KEGG or MetaCyc, so a group may be only a fragment of its pathway.

- (R)-Propane-1,2-diol [extracellular space] ⇌ (R)-Propane-1,2-diol [periplasm]. (R)-Propane-1,2-diol transport via diffusion (extracellular to periplasm), encoded by SBO_0247 or SBO_2220 or SBO_1689 or SBO_2092.
- (S)-Propane-1,2-diol [extracellular space] ⇌ (S)-Propane-1,2-diol [periplasm]. (S)-Propane-1,2-diol transport via diffusion (extracellular to periplasm), encoded by SBO_0247 or SBO_2220 or SBO_1689 or SBO_2092.
- 2',3'-Cyclic AMP [extracellular space] ⇌ 2',3'-Cyclic AMP [periplasm]. 23cAMP transport via diffusion (extracellular to periplasm), encoded by SBO_0247 or SBO_2220 or SBO_1689 or SBO_2092.
- 2',3'-Cyclic CMP [extracellular space] ⇌ 2',3'-Cyclic CMP [periplasm]. 23cCMP transport via diffusion (extracellular to periplasm), encoded by SBO_0247 or SBO_2220 or SBO_1689 or SBO_2092.
- 2',3'-Cyclic GMP [extracellular space] ⇌ 2',3'-Cyclic GMP [periplasm]. 23cGMP transport via diffusion (extracellular to periplasm), encoded by SBO_0247 or SBO_2220 or SBO_1689 or SBO_2092.
- 2',3'-Cyclic UMP [extracellular space] ⇌ 2',3'-Cyclic UMP [periplasm]. 23cUMP transport via diffusion (extracellular to periplasm), encoded by SBO_0247 or SBO_2220 or SBO_1689 or SBO_2092.
- 2,3-diaminopropionate [extracellular space] ⇌ 2,3-diaminopropionate [periplasm]. 2,3-diaminopropionate transport via diffusion, encoded by SBO_0247 or SBO_2220 or SBO_1689 or SBO_2092.
- meso-2,6-Diaminoheptanedioate [extracellular space] ⇌ meso-2,6-Diaminoheptanedioate [periplasm]. meso-2,6-Diaminoheptanedioate transport via diffusion (extracellular to periplasm), encoded by SBO_0247 or SBO_2220 or SBO_1689 or SBO_2092.
- 3,4-Dihydroxyphenylacetaldehyde [extracellular space] ⇌ 3,4-Dihydroxyphenylacetaldehyde [periplasm]. dihydroxyphenylacetaldehyde transport via diffusion (extracellular to periplasm), encoded by SBO_0247 or SBO_2220 or SBO_1689 or SBO_2092.
- 3'-AMP [extracellular space] ⇌ 3'-AMP [periplasm]. 3AMP transport via diffusion (extracellular to periplasm), encoded by SBO_0247 or SBO_2220 or SBO_1689 or SBO_2092.
- 3'-cmp [extracellular space] ⇌ 3'-cmp [periplasm]. 3CMP transport via diffusion (extracellular to periplasm), encoded by SBO_0247 or SBO_2220 or SBO_1689 or SBO_2092.
- 3'-GMP [extracellular space] ⇌ 3'-GMP [periplasm]. 3GMP transport via diffusion (extracellular to periplasm), encoded by SBO_2220 or SBO_1689 or SBO_2092 or SBO_0247.
- 3-Hydroxypropanoate [extracellular space] ⇌ 3-Hydroxypropanoate [periplasm]. 3-hydroxypropionate transport via diffusion (extracellular to periplasm), encoded by SBO_1689 or SBO_2220 or SBO_2092 or SBO_0247.
- L-alanine-D-glutamate-meso-2,6-diaminoheptanedioate [extracellular space] ⇌ L-alanine-D-glutamate-meso-2,6-diaminoheptanedioate [periplasm]. LalaDgluMdap (tripeptide) transport via diffusion (extracellular to periplasm), encoded by SBO_0247 or SBO_2220 or SBO_1689 or SBO_2092.
- 3'-UMP [extracellular space] ⇌ 3'-UMP [periplasm]. 3UMP transport via diffusion (extracellular to periplasm), encoded by SBO_0247 or SBO_2220 or SBO_1689 or SBO_2092.
- 4-Hydroxyphenylacetaldehyde [extracellular space] ⇌ 4-Hydroxyphenylacetaldehyde [periplasm]. 4-hydroxyphenylacetaldehyde transport via diffusion (extracellular to periplasm), encoded by SBO_0247 or SBO_2220 or SBO_1689 or SBO_2092.
- L-alanine-D-glutamate-meso-2,6-diaminoheptanedioate-D-alanine [extracellular space] ⇌ L-alanine-D-glutamate-meso-2,6-diaminoheptanedioate-D-alanine [periplasm]. LalaDgluMdapDala (pentapeptide) transport via diffusion (extracellular to periplasm), encoded by SBO_0247 or SBO_2220 or SBO_1689 or SBO_2092.
- 5-Dehydro-D-gluconate [extracellular space] ⇌ 5-Dehydro-D-gluconate [periplasm]. 5-Dehydro-D-gluconate transport via diffusion (extracellular to periplasm), encoded by SBO_0247 or SBO_2220 or SBO_2092 or SBO_1689.
- 5-Methylthio-D-ribose [extracellular space] ⇌ 5-Methylthio-D-ribose [periplasm]. 5-Methylthio-D-ribose transport via proton diffusion (extracellular to periplasm), encoded by SBO_1689 or SBO_2220 or SBO_2092 or SBO_0247.
- 4-Aminobutanoate [extracellular space] ⇌ 4-Aminobutanoate [periplasm]. 4-aminobutyrate transport via diffusion (extracellular to periplasm), encoded by SBO_0247 or SBO_2220 or SBO_1689 or SBO_2092.
- Acetoacetate [extracellular space] ⇌ Acetoacetate [periplasm]. acetoacetate transport via diffusion (extracellular to periplasm), encoded by SBO_0247 or SBO_2220 or SBO_1689 or SBO_2092.
- Acetaldehyde [extracellular space] ⇌ Acetaldehyde [periplasm]. acetaldehyde transport via diffusion (extracellular to periplasm), encoded by SBO_0247 or SBO_2220 or SBO_1689 or SBO_2092.
- N-Acetyl-D-galactosamine 1-phosphate [extracellular space] ⇌ N-Acetyl-D-galactosamine 1-phosphate [periplasm]. N-acetyl-D-galactosamine 1-phosphate transport via diffusion (extracellular to periplasm), encoded by SBO_0247 or SBO_2220 or SBO_1689 or SBO_2092.
- N-Acetyl-D-galactosamine [extracellular space] ⇌ N-Acetyl-D-galactosamine [periplasm]. N-acetyl-D-galactosamine transport via diffusion (extracellular to periplasm), encoded by SBO_0247 or SBO_2220 or SBO_1689 or SBO_2092.
- N-Acetyl-D-glucosamine 1-phosphate [extracellular space] ⇌ N-Acetyl-D-glucosamine 1-phosphate [periplasm]. N-acetyl-D-glucosamine 1-phosphate transport via diffusion (extracellular to periplasm), encoded by SBO_0247 or SBO_2220 or SBO_1689 or SBO_2092.
- N-Acetyl-D-glucosamine [extracellular space] ⇌ N-Acetyl-D-glucosamine [periplasm]. N-Acetyl-D-glucosamine transport via diffusion (extracellular to periplasm), encoded by SBO_0247 or SBO_2220 or SBO_1689 or SBO_2092.
- N-Acetyl-D-mannosamine [extracellular space] ⇌ N-Acetyl-D-mannosamine [periplasm]. N-acetyl-D-mannosamine transport via diffusion (extracellular to periplasm), encoded by SBO_0247 or SBO_2220 or SBO_1689 or SBO_2092.
- N-Acetylmuramate [extracellular space] → N-Acetylmuramate [periplasm]. N-acetylmuramate transport via diffusion (extracellular to periplasm), encoded by SBO_0247 or SBO_2220 or SBO_1689 or SBO_2092.
- O-Acetyl-L-serine [extracellular space] ⇌ O-Acetyl-L-serine [periplasm]. O-Acetyl-L-serine transport via diffusion (extracellular to periplasm), encoded by SBO_1689 or SBO_2092 or SBO_0247 or SBO_2220.
- Acetate [extracellular space] ⇌ Acetate [periplasm]. Acetate transport via diffusion (extracellular to periplasm), encoded by SBO_0247 or SBO_2220 or SBO_1689 or SBO_2092.
- Adenine [extracellular space] ⇌ Adenine [periplasm]. adenine transport via diffusion (extracellular to periplasm), encoded by SBO_0247 or SBO_2220 or SBO_1689 or SBO_2092.
- Agmatine [extracellular space] ⇌ Agmatine [periplasm]. agmatine transport via diffusion (extracellular to periplasm), encoded by SBO_0247 or SBO_2220 or SBO_1689 or SBO_2092.
- 2-Oxoglutarate [extracellular space] ⇌ 2-Oxoglutarate [periplasm]. alpha-ketoglutarate transport via diffusion (extracellular to periplasm), encoded by SBO_0247 or SBO_2220 or SBO_1689 or SBO_2092.
- D-Alanyl-D-alanine [extracellular space] ⇌ D-Alanyl-D-alanine [periplasm]. D-alanyl-D-alanine (DalaDala) transport via diffusion (extracellular to periplasm), encoded by SBO_0247 or SBO_2220 or SBO_1689 or SBO_2092.
- L-Alanine [extracellular space] ⇌ L-Alanine [periplasm]. L-alanine transport via diffusion (extracellular to periplasm), encoded by SBO_0247 or SBO_2220 or SBO_1689 or SBO_2092.
- Allantoin [extracellular space] ⇌ Allantoin [periplasm]. allantoin transport via diffusion (extracellular to periplasm), encoded by SBO_0247 or SBO_2220 or SBO_1689 or SBO_2092.
- D-Allose [extracellular space] ⇌ D-Allose [periplasm]. Allose transport via diffusion (extracellular to periplasm), encoded by SBO_0247 or SBO_2220 or SBO_1689 or SBO_2092.
- AMP [extracellular space] ⇌ AMP [periplasm]. AMP transport via diffusion (extracellular to periplasm), encoded by SBO_2092 or SBO_2220 or SBO_1689 or SBO_0247.
- N-Acetyl-D-glucosamine(anhydrous)N-Acetylmuramic acid [extracellular space] ⇌ N-Acetyl-D-glucosamine(anhydrous)N-Acetylmuramic acid [periplasm]. GlcNAc-anhMurNAc transport via diffusion (extracellular to periplasm), encoded by SBO_0247 or SBO_2220 or SBO_1689 or SBO_2092.
- Arbutin [extracellular space] → Arbutin [periplasm]. arbutin transport via diffusion (extracellular to periplasm), encoded by SBO_2092 or SBO_1689 or SBO_0247 or SBO_2220.
- L-Arabinose [extracellular space] ⇌ L-Arabinose [periplasm]. L-arabinose transport via diffusion (extracellular to periplasm), encoded by SBO_0247 or SBO_2220 or SBO_1689 or SBO_2092.
- L-Arginine [extracellular space] ⇌ L-Arginine [periplasm]. L-arginine transport via diffusion (extracellular to periplasm), encoded by SBO_0247 or SBO_2220 or SBO_1689 or SBO_2092.
- L-Ascorbate [extracellular space] ⇌ L-Ascorbate [periplasm]. L-ascorbate transport via diffusion (extracellular to periplasm), encoded by SBO_0247 or SBO_2220 or SBO_1689 or SBO_2092.
- L-Asparagine [extracellular space] ⇌ L-Asparagine [periplasm]. L-asparagine transport via diffusion (extracellular to periplasm), encoded by SBO_0247 or SBO_2220 or SBO_1689 or SBO_2092.
- arsenite [extracellular space] ⇌ arsenite [periplasm]. arsenite transport via diffusion (extracellular to periplasm), encoded by SBO_0247 or SBO_2220 or SBO_1689 or SBO_2092.
- L-Aspartate [extracellular space] ⇌ L-Aspartate [periplasm]. L-aspartate transport via diffusion (extracellular to periplasm), encoded by SBO_0247 or SBO_2220 or SBO_1689 or SBO_2092.
- beta-Alanine [extracellular space] ⇌ beta-Alanine [periplasm]. beta-alanine transport via diffusion (extracellular to periplasm), encoded by SBO_0247 or SBO_2220 or SBO_1689 or SBO_2092.
- Biotin [extracellular space] ⇌ Biotin [periplasm]. Biotin transport via diffusion (extracellular to periplasm), encoded by SBO_2092 or SBO_1689 or SBO_0247 or SBO_2220.
- butanesulfonate [extracellular space] ⇌ butanesulfonate [periplasm]. butanesulfonate transport via diffusion (extracellular to periplasm), encoded by SBO_0247 or SBO_2220 or SBO_1689 or SBO_2092.
- Butyrate (n-C4:0) [extracellular space] ⇌ Butyrate (n-C4:0) [periplasm]. Butyrate transport via diffusion (extracellular to periplasm), encoded by SBO_0247 or SBO_2220 or SBO_1689 or SBO_2092.
- Calcium [extracellular space] ⇌ Calcium [periplasm]. calcium (Ca+2) transport via diffusion (extracellular to periplasm) (EC 3.6.3.8), encoded by SBO_0247 or SBO_2220 or SBO_1689 or SBO_2092.
- Cadmium [extracellular space] ⇌ Cadmium [periplasm]. cadmium (Cd+2) transport via diffusion (extracellular to periplasm), encoded by SBO_0247 or SBO_2220 or SBO_1689 or SBO_2092.
- Cys-Gly [extracellular space] ⇌ Cys-Gly [periplasm]. L-Cysteinylglycine transport via diffusion (extracellular to periplasm), encoded by SBO_0247 or SBO_2220 or SBO_1689 or SBO_2092.
- Choline [extracellular space] ⇌ Choline [periplasm]. choline transport via diffusion (extracellular to periplasm), encoded by SBO_0247 or SBO_2220 or SBO_1689 or SBO_2092.
- N,N'-diacetylchitobiose [extracellular space] ⇌ N,N'-diacetylchitobiose [periplasm]. chitobiose transport via diffusion (extracellular to periplasm), encoded by SBO_2092 or SBO_2220 or SBO_1689 or SBO_0247.
- Citrate [extracellular space] ⇌ Citrate [periplasm]. citrate transport via diffusion (extracellular to periplasm), encoded by SBO_0247 or SBO_2220 or SBO_1689 or SBO_2092.
- Chloride [extracellular space] ⇌ Chloride [periplasm]. chloride (Cl-1) transport via diffusion (extracellular to periplasm), encoded by SBO_0247 or SBO_2220 or SBO_1689 or SBO_2092.
- CMP [extracellular space] ⇌ CMP [periplasm]. CMP transport via diffusion (extracellular to periplasm), encoded by SBO_0247 or SBO_2220 or SBO_1689 or SBO_2092.
- Chloramphenicol [extracellular space] ⇌ Chloramphenicol [periplasm]. Chloramphenicol transport via diffusion (extracellular to periplasm), encoded by SBO_1689 or SBO_2092 or SBO_2220 or SBO_0247.
- CO2 [extracellular space] ⇌ CO2 [periplasm]. CO2 transport via diffusion (extracellular to periplasm), encoded by SBO_0247 or SBO_2220 or SBO_1689 or SBO_2092.
- Co2+ [extracellular space] ⇌ Co2+ [periplasm]. cobalt (Co+2) transport via diffusion (extracellular to periplasm), encoded by SBO_0247 or SBO_2220 or SBO_1689 or SBO_2092.
- D-Carnitine [extracellular space] ⇌ D-Carnitine [periplasm]. D-carnitine transport via diffusion (extracellular to periplasm), encoded by SBO_1689 or SBO_2092 or SBO_2220 or SBO_0247.
- L-Carnitine [extracellular space] ⇌ L-Carnitine [periplasm]. L-carnitine transport via diffusion (extracellular to periplasm), encoded by SBO_0247 or SBO_2220 or SBO_1689 or SBO_2092.
- Cytosine [extracellular space] ⇌ Cytosine [periplasm]. cytosine transport via diffusion (extracellular to periplasm), encoded by SBO_0247 or SBO_2220 or SBO_1689 or SBO_2092.
- Cu2+ [extracellular space] ⇌ Cu2+ [periplasm]. copper (Cu+2) transport via diffusion (extracellular to periplasm), encoded by SBO_2092 or SBO_0247 or SBO_2220 or SBO_1689.
- Cu+ [extracellular space] ⇌ Cu+ [periplasm]. copper (Cu+1) transport via diffusion (extracellular to periplasm), encoded by SBO_0247 or SBO_2220 or SBO_1689 or SBO_2092.
- Hydrogen cyanide [extracellular space] ⇌ Hydrogen cyanide [periplasm]. Cyanide transport via diffusion (extracellular to periplasm), encoded by SBO_0247 or SBO_2220 or SBO_1689 or SBO_2092.
- Cyanate [extracellular space] ⇌ Cyanate [periplasm]. Cyanate transport via diffusion (extracellular to periplasm), encoded by SBO_0247 or SBO_2220 or SBO_1689 or SBO_2092.
- D-Cysteine [extracellular space] ⇌ D-Cysteine [periplasm]. D-cysteine transport via diffusion (extracellular to periplasm), encoded by SBO_0247 or SBO_2220 or SBO_1689 or SBO_2092.
- L-Cysteine [extracellular space] ⇌ L-Cysteine [periplasm]. L-cysteine transport via diffusion (extracellular to periplasm), encoded by SBO_0247 or SBO_2220 or SBO_1689 or SBO_2092.
- Cytidine [extracellular space] ⇌ Cytidine [periplasm]. cytidine transport via diffusion (extracellular to periplasm), encoded by SBO_0247 or SBO_2220 or SBO_1689 or SBO_2092.
- D-Alanine [extracellular space] ⇌ D-Alanine [periplasm]. D-Alanine transport via diffusion (extracellular to periplasm), encoded by SBO_0247 or SBO_2220 or SBO_1689 or SBO_2092.
- dAMP [extracellular space] ⇌ dAMP [periplasm]. dAMP transport via diffusion (extracellular to periplasm), encoded by SBO_0247 or SBO_2220 or SBO_1689 or SBO_2092.
- 1,5-Diaminopentane [extracellular space] ⇌ 1,5-Diaminopentane [periplasm]. 1,5-Diaminopentane transport via diffusion (extracellular to periplasm), encoded by SBO_0247 or SBO_2220 or SBO_1689 or SBO_2092.
- Decanoate (n-C10:0) [extracellular space] ⇌ Decanoate (n-C10:0) [periplasm]. Decanoate transport via diffusion (extracellular to periplasm), encoded by SBO_0247 or SBO_2220 or SBO_1689 or SBO_2092.
- dCMP [extracellular space] ⇌ dCMP [periplasm]. dCMP transport via diffusion (extracellular to periplasm), encoded by SBO_0247 or SBO_2220 or SBO_1689 or SBO_2092.
- 2-Dehydro-3-deoxy-D-gluconate [extracellular space] ⇌ 2-Dehydro-3-deoxy-D-gluconate [periplasm]. 2-dehydro-3-deoxy-D-gluconate transport via diffusion (extracellular to periplasm), encoded by SBO_2220 or SBO_1689 or SBO_2092 or SBO_0247.
- dGMP [extracellular space] ⇌ dGMP [periplasm]. dGMP transport via diffusion (extracellular to periplasm), encoded by SBO_0247 or SBO_2220 or SBO_1689 or SBO_2092.
- Deoxyguanosine [extracellular space] ⇌ Deoxyguanosine [periplasm]. deoxyguanosine transport via diffusion (extracellular to periplasm), encoded by SBO_0247 or SBO_2220 or SBO_1689 or SBO_2092.
- Dihydroxyacetone [extracellular space] ⇌ Dihydroxyacetone [periplasm]. Dihydroxyacetone transport via diffusion (extracellular to periplasm), encoded by SBO_0247 or SBO_2220 or SBO_1689 or SBO_2092.
- dIMP [extracellular space] ⇌ dIMP [periplasm]. dIMP transport via diffusion (extracellular to periplasm), encoded by SBO_0247 or SBO_2220 or SBO_1689 or SBO_2092.
- Deoxyinosine [extracellular space] ⇌ Deoxyinosine [periplasm]. deoxyinosine transport via diffusion (extracellular to periplasm), encoded by SBO_0247 or SBO_2220 or SBO_1689 or SBO_2092.
- Dimethyl sulfoxide [extracellular space] ⇌ Dimethyl sulfoxide [periplasm]. Dimethyl sulfoxide transport via diffusion (extracellular to periplasm), encoded by SBO_0247 or SBO_2220 or SBO_1689 or SBO_2092.
- Dimethyl sulfide [extracellular space] ⇌ Dimethyl sulfide [periplasm]. Dimethyl sulfide transport via diffusion (extracellular to periplasm), encoded by SBO_0247 or SBO_2220 or SBO_1689 or SBO_2092.
- Dopamine [extracellular space] ⇌ Dopamine [periplasm]. dopamine transport via diffusion (extracellular to periplasm), encoded by SBO_0247 or SBO_2220 or SBO_1689 or SBO_2092.
- doxorubicin [extracellular space] ⇌ doxorubicin [periplasm]. Doxorubicin transport via diffusion (extracellular to periplasm), encoded by SBO_1689 or SBO_2092 or SBO_2220 or SBO_0247.
- D-Serine [extracellular space] ⇌ D-Serine [periplasm]. D-serine transport via diffusion (extracellular to periplasm), encoded by SBO_0247 or SBO_2220 or SBO_1689 or SBO_2092.
- dTMP [extracellular space] ⇌ dTMP [periplasm]. dTMP transport via diffusion (extracellular to periplasm), encoded by SBO_0247 or SBO_2220 or SBO_1689 or SBO_2092.
- dUMP [extracellular space] ⇌ dUMP [periplasm]. dUMP transport via diffusion (extracellular to periplasm), encoded by SBO_0247 or SBO_2220 or SBO_1689 or SBO_2092.
- Ethanolamine [extracellular space] ⇌ Ethanolamine [periplasm]. ethanolamine transport via diffusion (extracellular), encoded by SBO_0247 or SBO_2220 or SBO_1689 or SBO_2092.
- ethanesulfonate [extracellular space] ⇌ ethanesulfonate [periplasm]. ethanesulfonate transport via diffusion (extracellular to periplasm), encoded by SBO_0247 or SBO_2220 or SBO_1689 or SBO_2092.
- Ethanol [extracellular space] ⇌ Ethanol [periplasm]. ethanol transport via diffusion (extracellular to periplasm), encoded by SBO_0247 or SBO_2220 or SBO_1689 or SBO_2092.
- D-Fructose 6-phosphate [extracellular space] ⇌ D-Fructose 6-phosphate [periplasm]. fructose 6-phosphate transport via diffusion (extracellular to periplasm), encoded by SBO_0247 or SBO_2220 or SBO_1689 or SBO_2092.
- Formaldehyde [extracellular space] ⇌ Formaldehyde [periplasm]. formaldehyde transport via diffusion (extracellular to periplasm), encoded by SBO_0247 or SBO_2220 or SBO_1689 or SBO_2092.
- Fe2+ [extracellular space] ⇌ Fe2+ [periplasm]. iron (II) transport via diffusion (extracellular to periplasm), encoded by SBO_0247 or SBO_2220 or SBO_1689 or SBO_2092.
- Fe3+ [extracellular space] ⇌ Fe3+ [periplasm]. iron (III) transport via diffusion (extracellular to periplasm), encoded by SBO_0247 or SBO_2220 or SBO_1689 or SBO_2092.
- Formate [extracellular space] ⇌ Formate [periplasm]. formate transport via diffusion (extracellular to periplasm), encoded by SBO_0247 or SBO_2220 or SBO_1689 or SBO_2092.
- fructoselysine [extracellular space] ⇌ fructoselysine [periplasm]. fructoselysine transporter via diffusion (extracellular), encoded by SBO_0247 or SBO_2220 or SBO_1689 or SBO_2092.
- D-Fructuronate [extracellular space] ⇌ D-Fructuronate [periplasm]. D-fructuronate transport via diffusion (extracellular), encoded by SBO_0247 or SBO_2220 or SBO_1689 or SBO_2092.
- D-Fructose [extracellular space] ⇌ D-Fructose [periplasm]. D-fructose transport via diffusion (extracellular to periplasm), encoded by SBO_0247 or SBO_2220 or SBO_1689 or SBO_2092.
- L-Fucose [extracellular space] ⇌ L-Fucose [periplasm]. L-fucose transport via diffusion (extracellular to periplasm), encoded by SBO_0247 or SBO_2220 or SBO_1689 or SBO_2092.
- Fumarate [extracellular space] ⇌ Fumarate [periplasm]. Fumarate transport via diffusion (extracellular to periplasm), encoded by SBO_0247 or SBO_2220 or SBO_1689 or SBO_2092.
- fusidic acid [extracellular space] ⇌ fusidic acid [periplasm]. Fusidic acid transport via diffusion (extracellular to periplasm), encoded by SBO_1689 or SBO_2092 or SBO_2220 or SBO_0247.
- D-Glucose 1-phosphate [extracellular space] ⇌ D-Glucose 1-phosphate [periplasm]. D-glucose 1-phosphate transport via diffusion, encoded by SBO_0247 or SBO_2220 or SBO_1689 or SBO_2092.
- sn-Glycero-3-phosphocholine [extracellular space] ⇌ sn-Glycero-3-phosphocholine [periplasm]. glycero-3-phosphocholine transport via diffusion (extracellular to periplasm), encoded by SBO_0247 or SBO_2220 or SBO_1689 or SBO_2092.
- sn-Glycero-3-phosphoethanolamine [extracellular space] ⇌ sn-Glycero-3-phosphoethanolamine [periplasm]. glycero-3-phosphoethanolamine transport via diffusion (extracellular to periplasm), encoded by SBO_2220 or SBO_1689 or SBO_2092 or SBO_0247.
- Glycerophosphoglycerol [extracellular space] ⇌ Glycerophosphoglycerol [periplasm]. glycerophoglycerol transport via diffusion (extracellular to periplasm), encoded by SBO_0247 or SBO_2220 or SBO_1689 or SBO_2092.
- sn-Glycero-3-phospho-1-inositol [extracellular space] ⇌ sn-Glycero-3-phospho-1-inositol [periplasm]. glycero-3-phospho-1-inositol transport via diffusion (extracellular to periplasm), encoded by SBO_0247 or SBO_2220 or SBO_1689 or SBO_2092.
- Glycerophosphoserine [extracellular space] ⇌ Glycerophosphoserine [periplasm]. glycerophosphserine transport via diffusion (extracellular to periplasm), encoded by SBO_0247 or SBO_2220 or SBO_1689 or SBO_2092.
- D-Glucose 6-phosphate [extracellular space] ⇌ D-Glucose 6-phosphate [periplasm]. glucose 6-phosphate transport via diffusion (extracellular to periplasm), encoded by SBO_0247 or SBO_2220 or SBO_1689 or SBO_2092.
- alpha-D-Galactose 1-phosphate [extracellular space] ⇌ alpha-D-Galactose 1-phosphate [periplasm]. D-galactose 1-phosphate transport via diffusion (extracellular to periplasm), encoded by SBO_0247 or SBO_2220 or SBO_1689 or SBO_2092.
- beta D-Galactose [extracellular space] ⇌ beta D-Galactose [periplasm]. beta D-galactose transport via diffusion (extracellular to periplasm), encoded by SBO_0247 or SBO_2220 or SBO_1689 or SBO_2092.
- L-Galactonate [extracellular space] ⇌ L-Galactonate [periplasm]. L-galactonate transport via diffusion (extracellular to periplasm), encoded by SBO_2092 or SBO_1689 or SBO_2220 or SBO_0247.
- D-Galactonate [extracellular space] ⇌ D-Galactonate [periplasm]. D-galactonate transport via diffusion (extracellular to periplasm), encoded by SBO_0247 or SBO_2220 or SBO_1689 or SBO_2092.
- D-Galactarate [extracellular space] ⇌ D-Galactarate [periplasm]. D-galactarte transport via diffusion (extracellular to periplasm), encoded by SBO_0247 or SBO_2220 or SBO_1689 or SBO_2092.
- Galactitol [extracellular space] ⇌ Galactitol [periplasm]. Galactitol transport via diffusion (extracellular to periplasm), encoded by SBO_0247 or SBO_2220 or SBO_1689 or SBO_2092.
- D-Galacturonate [extracellular space] ⇌ D-Galacturonate [periplasm]. D-galacturonate transport via diffusion (extracellular to periplasm), encoded by SBO_0247 or SBO_2220 or SBO_1689 or SBO_2092.
- D-Galactose [extracellular space] ⇌ D-Galactose [periplasm]. D-galactose transport via diffusion (extracellular to periplasm), encoded by SBO_0247 or SBO_2220 or SBO_1689 or SBO_2092.
- D-Glucosamine 6-phosphate [extracellular space] ⇌ D-Glucosamine 6-phosphate [periplasm]. D-glucosamine 6-phosphate transport via diffusion (extracellular to periplasm), encoded by SBO_0247 or SBO_2220 or SBO_1689 or SBO_2092.
- D-Glucosamine [extracellular space] ⇌ D-Glucosamine [periplasm]. D-glucosamine transport via diffusion (extracellular to periplasm), encoded by SBO_0247 or SBO_2220 or SBO_1689 or SBO_2092.
- gamma-butyrobetaine [extracellular space] ⇌ gamma-butyrobetaine [periplasm]. gamma-butyrobetaine transport via diffusion (extracellular to periplasm), encoded by SBO_0247 or SBO_2220 or SBO_1689 or SBO_2092.
- GDP [extracellular space] ⇌ GDP [periplasm]. GDP transport via diffusion (extracellular to periplasm), encoded by SBO_1689 or SBO_2092 or SBO_2220 or SBO_0247.
- D-Gluconate [extracellular space] ⇌ D-Gluconate [periplasm]. D-gluconate transport via diffusion (extracellular to periplasm), encoded by SBO_0247 or SBO_2220 or SBO_1689 or SBO_2092.
- D-Glucarate [extracellular space] ⇌ D-Glucarate [periplasm]. D-glucarate transport via diffusion (extracellular to periplasm), encoded by SBO_0247 or SBO_2220 or SBO_1689 or SBO_2092.
- D-Glucuronate 1-phosphate [extracellular space] ⇌ D-Glucuronate 1-phosphate [periplasm]. D-glucuronate 1-phosphate transport via diffusion (extracellular to periplasm), encoded by SBO_0247 or SBO_2220 or SBO_1689 or SBO_2092.
- D-Glucuronate [extracellular space] ⇌ D-Glucuronate [periplasm]. D-glucuronat transport via diffusion (extracellular to periplasm), encoded by SBO_0247 or SBO_2220 or SBO_1689 or SBO_2092.
- D-Glucose [extracellular space] ⇌ D-Glucose [periplasm]. glucose transport via diffusion (extracellular to periplasm), encoded by SBO_0247 or SBO_2220 or SBO_1689 or SBO_2092.
- L-Glutamine [extracellular space] ⇌ L-Glutamine [periplasm]. L-glutamine transport via diffusion (extracellular to periplasm), encoded by SBO_0247 or SBO_2220 or SBO_1689 or SBO_2092.
- L-Glutamate [extracellular space] ⇌ L-Glutamate [periplasm]. L-glutamate transport via diffusion (extracellular to periplasm), encoded by SBO_0247 or SBO_2220 or SBO_1689 or SBO_2092.
- D-Glyceraldehyde [extracellular space] ⇌ D-Glyceraldehyde [periplasm]. Glyceraldehyde transport via diffusion (extracellular to periplasm), encoded by SBO_0247 or SBO_2220 or SBO_1689 or SBO_2092.
- Glycine betaine [extracellular space] ⇌ Glycine betaine [periplasm]. Glycine betaine transport via diffusion (extracellular to periplasm), encoded by SBO_0247 or SBO_2220 or SBO_1689 or SBO_2092.
- Glycerol 2-phosphate [extracellular space] ⇌ Glycerol 2-phosphate [periplasm]. Glycerol-2-phosphate transport via diffusion (extracellular to periplasm), encoded by SBO_2092 or SBO_0247 or SBO_2220 or SBO_1689.
- Glycerol 3-phosphate [extracellular space] ⇌ Glycerol 3-phosphate [periplasm]. Glycerol-3-phosphate transport via diffusion (extracellular to periplasm), encoded by SBO_0247 or SBO_2220 or SBO_1689 or SBO_2092.
- (R)-Glycerate [extracellular space] ⇌ (R)-Glycerate [periplasm]. D-glycerate transport via diffusion (extracellular to periplasm), encoded by SBO_0247 or SBO_2220 or SBO_1689 or SBO_2092.
- Glycolate [extracellular space] ⇌ Glycolate [periplasm]. glycolate transport via diffusion (extracellular to periplasm), encoded by SBO_0247 or SBO_2220 or SBO_1689 or SBO_2092.
- Glycerol [extracellular space] ⇌ Glycerol [periplasm]. glycerol transport via diffusion (extracellular to periplasm), encoded by SBO_0247 or SBO_2220 or SBO_1689 or SBO_2092.
- Glycine [extracellular space] ⇌ Glycine [periplasm]. Glycine transport via diffusion (extracellular to periplasm), encoded by SBO_0247 or SBO_2220 or SBO_1689 or SBO_2092.
- GMP [extracellular space] ⇌ GMP [periplasm]. GMP transport via diffusion (extracellular to periplasm), encoded by SBO_1689 or SBO_2092 or SBO_0247 or SBO_2220.
- Guanosine [extracellular space] ⇌ Guanosine [periplasm]. guanosine transport via diffusion (extracellular to periplasm), encoded by SBO_0247 or SBO_2220 or SBO_1689 or SBO_2092.
- Oxidized glutathione [extracellular space] ⇌ Oxidized glutathione [periplasm]. glutathione (ox) transport via diffusion (extracellular to periplasm), encoded by SBO_0247 or SBO_2220 or SBO_1689 or SBO_2092.
- Reduced glutathione [extracellular space] ⇌ Reduced glutathione [periplasm]. glutathione transport via diffusion (extracellular to periplasm), encoded by SBO_0247 or SBO_2220 or SBO_1689 or SBO_2092.

Subsystem: Transport, Outer Membrane Porin